Exchange and demand reactions in Pseudomonas aeruginosa PAO1
Subsystem of Pseudomonas aeruginosa PAO1 SEED model (ModelSEED/ProjectNotebooks), a genome-scale metabolic model of Pseudomonas aeruginosa PAO1. It holds 224 reactions.

Boundary reactions, extracellular, both ways: Malonate; Urea; N-Acetylmethionine; Quinate; Cystathionine; 2-Deoxy-D-glucose 6-phosphate; HYXN; L-Phenylalanine; Propionate; D-O-Phosphoserine; 2-Oxobutyrate; dTMP; H2O; ala-L-glu-L; Tyramine; Gly-Cys; D-glucose-6-phosphate; Myristic acid; gly-pro-L; D-Serine; D-Mannosamine; MOPS; Lipoamide; Cytidine; Thyminose; L-Glutamate; Gly-Phe; Lanthionine; Phosphotyrosine; D-Ribose; Uracil; AMP; ethanesulfonate; 3'-AMP; Acetylcysteine; L-Aspartate; Xanthosine; Ornithine; Glucose-1-phosphate; D-Lysine; Gly-Tyr; Phosphate; Citrulline; Glycerol; D-Methionine; L-Alanine; Sulfanilic acid; Fe2+; Aminoethanol; Mn2+; Guanosine; PPi; Octopamine; L-Histidine; L-Serine; Citrate; D-Mannitol; H+; L-Cysteine; GABA; trans-4-Hydroxy-L-proline; GMP; L-Proline; Djenkolate; 6-Phospho-D-gluconate; 4-Hydroxyphenylacetate; Glycine; Cu2+; Cd2+; methanesulfonate; 3'-CMP; L-Arginine; Triphosphate; Molybdate; Butyrate; Hg2+; Cbl; 3-Phosphoglycerate; Isethionate; L-Asparagine; sorbate; Phosphoenolpyruvate; Ala-His; Spermidine; Tween 20; Tween 80; Hexanoate; GSH; Agmatine; Guanine; Cl-; D-Valine; Ethionine; Adenosine; Fosfonet; 2',3'-Cyclic AMP; gly-glu-L; Pyruvate; gly-asn-L; sebacate; fe3; cGMP; Nitrate; L-Glutamine; 2-Phosphoglycolate; L-Cysteate; L-Rhamnose; L-Methionine S-oxide; UMP; Uridine; AMP 2'-phosphate; met-L-ala-L; Na+; H2S2O3; Uridine 2'-phosphate; L-Isoleucine; D-Mannose1-phosphate; L-Tyrosine; Ciliatine; Carnitine; Choline; Vitamin B12r; Ca2+; CMP; 2',3'-Cyclic UMP; D-Glucose; D-mannose-6-phosphate; gly-asp-L; Glucuronate; Fumarate; L-Homoserine; L-Lactate; L-Methionine; Sulfate; Succinate; 2',3'-Cyclic GMP; D-Alanine; Thiourea; D-Fructose; Acetoacetate; Glycerol 2-phosphate; Trimetaphosphate; 4-Hydroxybenzoate; N-Acetyl-L-glutamate; Taurocholate; Vitamin B12; D-Glutamate; Acetate; L-Valine; D-Cysteine.
Boundary reactions, extracellular, both ways: L-Threonine; 4-Hydroxy-benzylalcohol; Nitrite; NH3; L-Tryptophan; 2-Oxoglutarate; XAN; L-Lysine; Histamine; Cytosine; Phosphoethanolamine; Gly-Met; Thymine; Mg; ala-L-Thr-L; Adenine; Phosphocholine; ocdca; Taurine; phosphoserine; Zn2+; (R)-3-Hydroxybutanoate; D-Glucosamine phosphate; Gly-Leu; Co2+; Gly-Gln; Decanoate; S-Citramalate; L-Leucine; 3',5'-Cyclic CMP; Ala-Leu; 2'-Cytidylic acid; butanesulfonate; Phosphocreatine; Nicotinamide ribonucleotide; O2; Cysteamine; Palmitate; Hypotaurine; 3-Hydroxyisobutyrate; Cadaverine; 3'-UMP; CO2; 2',3'-Cyclic CMP; Urate; Sulfoacetate; L-alanylglycine; K+; Itaconate; L-methionine R-oxide; D-Galacturonate; Glycerol-3-phosphate; 2-Phospho-D-glycerate; BET; Acetamide; L-Threonine phosphate; 5-Oxoproline; ala-L-asp-L; GLCN; Tetrathionate; L-Malate; N-Acetyl-D-glucosamine; 5-Aminopentanoate; Phosphoarginine; Gp; Putrescine; Inosine; Pb; Cys-Gly; Ala-Gln; 3-Sulfinoalanine; D-Asparagine; hexanesulfonate.
Boundary reactions, cytosol, both ways: Biomass.